SRR9205772.asm1 (Gibbons-Lab/2021_microbiome_course_data): Valine, leucine and isoleucine degradation
Organism: an organism or community that the file does not name
8 reactions and 8 genes.
The model file names no subsystems; reactions are grouped by the subsystem or pathway that their identifiers have in BiGG, VMH, KEGG or MetaCyc, so a group may be only a fragment of its pathway.

1. 2 Methylprop 2 enoyl CoA  2 Methylbut 2 enoyl CoA (ECOAH9ir), EC 4.2.1.17
   Trans-2-Methylbut-2-enoyl-CoA + H2O -> (S)-3-Hydroxy-2-methylbutyryl-CoA  (cytosol)
   Genes: k141_124_214

2. 3 hydroxyacyl CoA dehydrogenase  2 Methylacetoacetyl CoA (HACD9), EC 1.1.1.178, 1.1.1.35
   (S)-3-Hydroxy-2-methylbutyryl-CoA + Nicotinamide adenine dinucleotide <-> 2-Methyl-3-acetoacetyl-CoA + H+ + Nicotinamide adenine dinucleotide - reduced  (cytosol)
   Genes: k141_111_4

3. 2-Methylacetyl-CoA thiolase (MACCOAT), EC 2.3.1.16, 2.3.1.9
   2-Methyl-3-acetoacetyl-CoA + Coenzyme A -> Acetyl-CoA + Propanoyl-CoA  (cytosol)

4. Methylcrotonoyl-CoA carboxylase (MCCC), EC 6.4.1.4
   3-Methylbut-2-enoyl-CoA + ATP + Bicarbonate -> 3-Methylglutaconyl-CoA + ADP + H+ + Phosphate  (cytosol)
   Genes: k141_70_26 or (k141_70_26 and k141_70_28)

5. Methylglutaconyl-CoA hydratase (MGCH), EC 4.2.1.18
   3-Methylglutaconyl-CoA + H2O <-> Hydroxymethylglutaryl CoA  (cytosol)

6. 2-oxoisovalerate dehydrogenase (acylating; 4-methyl-2-oxopentaoate) (OIVD1r), EC 1.2.1.25
   4-Methyl-2-oxopentanoate + Coenzyme A + Nicotinamide adenine dinucleotide <-> CO2 + Isovaleryl-CoA + Nicotinamide adenine dinucleotide - reduced  (cytosol)
   Genes: (k141_122_217 and k141_122_218) or (k141_122_218 and k141_31_116) or (k141_122_218 and k141_54_22) or (k141_122_217 and k141_122_218 and k141_31_116) or (k141_122_217 and k141_122_218 and k141_54_22)

7. 2-oxoisovalerate dehydrogenase (acylating; 3-methyl-2-oxobutanoate) (OIVD2), EC 1.2.1.25
   3-Methyl-2-oxobutanoate + Coenzyme A + Nicotinamide adenine dinucleotide -> CO2 + Isobutyryl-CoA + Nicotinamide adenine dinucleotide - reduced  (cytosol)
   Genes: (k141_122_217 and k141_122_218) or (k141_122_218 and k141_31_116) or (k141_122_218 and k141_54_22) or (k141_122_217 and k141_122_218 and k141_31_116) or (k141_122_217 and k141_122_218 and k141_54_22)

8. 2-oxoisovalerate dehydrogenase (acylating; 3-methyl-2-oxopentanoate) (OIVD3), EC 1.2.1.25
   (S)-3-Methyl-2-oxopentanoate + Coenzyme A + Nicotinamide adenine dinucleotide -> 2-Methylbutanoyl-CoA + CO2 + Nicotinamide adenine dinucleotide - reduced  (cytosol)
   Genes: (k141_122_217 and k141_122_218) or (k141_122_218 and k141_31_116) or (k141_122_218 and k141_54_22) or (k141_122_217 and k141_122_218 and k141_31_116) or (k141_122_217 and k141_122_218 and k141_54_22)